Naphthalene degradation in Sandaracinus amylolyticus
Subsystem of KBase model GCF_000737325.1, a genome-scale metabolic model of Sandaracinus amylolyticus. It holds 3 reactions and 2 genes.
The model file names no subsystems; reactions are grouped by the subsystem or pathway that their identifiers have in BiGG, VMH, KEGG or MetaCyc, so a group may be only a fragment of its pathway.

reaction | equation | compartment | EC | gene rule | PMID
salicylate,NADH:oxygen oxidoreductase (1-hydroxylating,decarboxylating) | NADH + O2 + 2 H+ + 3-Methylsalicylate => H2O + NAD + CO2 + 3-Methylcatechol | cytosol | 1.14.13.1 | DB32_RS06800 and DB32_RS16400 | -
salicylate,NADH:oxygen oxidoreductase (1-hydroxylating,decarboxylating) | NADH + O2 + 2 H+ + m-Cresotic acid => H2O + NAD + CO2 + 4-Methylcatechol | cytosol | 1.14.13.1 | DB32_RS06800 and DB32_RS16400 | -
salicylate,NADH:oxygen oxidoreductase (1-hydroxylating,decarboxylating) | NADH + O2 + 2 H+ + 4-Hydroxymethylsalicylate => H2O + NAD + CO2 + 4-Hydroxymethylcatechol | cytosol | 1.14.13.1 | DB32_RS06800 and DB32_RS16400 | -